Pathway: Biosynthesis of amino acids - Anopheles nili
KEGG pathway anil01230
Organism: Anopheles nili (Eukaryotes > Animals > Insects > Diptera)
The steps and any description are KEGG's general ones. This genome's genes are matched to them by orthology.
Only part of this genome's gene assignments is listed here.
Class: Pathway map

[Proline biosynthesis, glutamate => proline (module M00015, complete in this genome)]
1) L-Glutamate => L-Glutamyl 5-phosphate. ATP + L-Glutamate <=> ADP + L-Glutamyl 5-phosphate (R00239, EC 2.7.2.11). Catalysed by delta-1-pyrroline-5-carboxylate synthetase: P5CS (128731355).
2) L-Glutamyl 5-phosphate => L-Glutamate 5-semialdehyde. L-Glutamate 5-semialdehyde + Orthophosphate + NADP+ <=> L-Glutamyl 5-phosphate + NADPH + H+ (R03313, EC 1.2.1.41). Catalysed by delta-1-pyrroline-5-carboxylate synthetase: P5CS.
3) L-Glutamate 5-semialdehyde => (S)-1-Pyrroline-5-carboxylate. L-Glutamate 5-semialdehyde <=> (S)-1-Pyrroline-5-carboxylate + H2O (R03314). Non-enzymatic.
4) (S)-1-Pyrroline-5-carboxylate => L-Proline. L-Proline + NADP+ <=> (S)-1-Pyrroline-5-carboxylate + NADPH + H+ (R01251, EC 1.5.1.2). Catalysed by pyrroline-5-carboxylate reductase: P5cr-2 (128727217).

[Citrate cycle, first carbon oxidation, oxaloacetate => 2-oxoglutarate (module M00010, complete in this genome)]
1) Oxaloacetate + Acetyl-CoA => Citrate. Citrate + CoA <=> Acetyl-CoA + H2O + Oxaloacetate (R00351, EC 2.3.3.1). Catalysed by citrate synthase: kdn (128721014).
2) Citrate => Isocitrate. Reaction R01325 then R01900 or R01324.
3) Isocitrate => 2-Oxoglutarate. Isocitrate + NAD+ <=> 2-Oxoglutarate + CO2 + NADH + H+ (R00709, EC 1.1.1.41). Catalysed by isocitrate dehydrogenase (NAD+): Idh3a (128721274).

[Glycolysis, core module involving three-carbon compounds (module M00002, partly present)]
1) Glycerone phosphate <=> D-Glyceraldehyde 3-phosphate. D-Glyceraldehyde 3-phosphate <=> Glycerone phosphate (R01015, EC 5.3.1.1). Catalysed by triosephosphate isomerase (TIM): Tpi (128721526).
2) D-Glyceraldehyde 3-phosphate <=> 3-Phospho-D-glyceroyl phosphate. D-Glyceraldehyde 3-phosphate + Orthophosphate + NAD+ <=> 3-Phospho-D-glyceroyl phosphate + NADH + H+ (R01061, EC 1.2.1.12). Catalysed by glyceraldehyde 3-phosphate dehydrogenase (phosphorylating): 128722847.
3) 3-Phospho-D-glyceroyl phosphate <=> 3-Phospho-D-glycerate. ATP + 3-Phospho-D-glycerate <=> ADP + 3-Phospho-D-glyceroyl phosphate (R01512, EC 2.7.2.3). Catalysed by phosphoglycerate kinase: Pgk (128725824).
4) 3-Phospho-D-glycerate <=> 2-Phospho-D-glycerate. Reaction R01518.
5) 2-Phospho-D-glycerate <=> Phosphoenolpyruvate. Reaction R00658.
6) Phosphoenolpyruvate => Pyruvate. ATP + Pyruvate <=> ADP + Phosphoenolpyruvate (R00200, EC 2.7.1.40). Catalysed by pyruvate kinase: 128721390.

[Urea cycle (module M00029, partly present)]
1) Ammonia => Carbamoyl phosphate. Reaction R00149.
2) Carbamoyl phosphate + L-Ornithine => L-Citrulline. Reaction R01398.
3) L-Citrulline + L-Aspartate => N-(L-Arginino)succinate. ATP + L-Citrulline + L-Aspartate <=> AMP + Diphosphate + N-(L-Arginino)succinate (R01954, EC 6.3.4.5). Catalysed by argininosuccinate synthase: Ass (128731819).
4) N-(L-Arginino)succinate => L-Arginine + Fumarate. N-(L-Arginino)succinate <=> Fumarate + L-Arginine (R01086, EC 4.3.2.1). Catalysed by argininosuccinate lyase: Argl (128726771).
5) L-Arginine => L-Ornithine + Urea. L-Arginine + H2O <=> L-Ornithine + Urea (R00551, EC 3.5.3.1). Catalysed by arginase: arg (128722805).

[Pentose phosphate pathway, non-oxidative phase, fructose-6P => ribose-5P (module M00007, partly present)]
1) D-Fructose 6-phosphate + D-Glyceraldehyde 3-phosphate <=> D-Erythrose 4-phosphate + D-Xylulose 5-phosphate (R01067, EC 2.2.1.1). Catalysed by transketolase: 128721658.
2) D-Erythrose 4-phosphate + D-Fructose 6-phosphate <=> Sedoheptulose 7-phosphate + D-Glyceraldehyde 3-phosphate. Sedoheptulose 7-phosphate + D-Glyceraldehyde 3-phosphate <=> D-Erythrose 4-phosphate + D-Fructose 6-phosphate (R08575, EC 2.2.1.2). Catalysed by transaldolase: Taldo (128722096).
3) Sedoheptulose 7-phosphate + D-Glyceraldehyde 3-phosphate <=> D-Ribose 5-phosphate + D-Xylulose 5-phosphate (R01641, EC 2.2.1.1). Catalysed by transketolase: 128721658.
4) D-Xylulose 5-phosphate <=> D-Ribulose 5-phosphate. Reaction R01529.
5) D-Ribulose 5-phosphate <=> D-Ribose 5-phosphate. Reaction R01056.

[Serine biosynthesis, glycerate-3P => serine (module M00020, partly present)]
1) 3-Phospho-D-glycerate <=> 3-Phosphonooxypyruvate. Reaction R01513.
2) 3-Phosphonooxypyruvate <=> O-Phospho-L-serine. O-Phospho-L-serine + 2-Oxoglutarate <=> 3-Phosphonooxypyruvate + L-Glutamate (R04173, EC 2.6.1.52). Catalysed by phosphoserine aminotransferase: 128722203.
3) O-Phospho-L-serine => L-Serine. O-Phospho-L-serine + H2O <=> L-Serine + Orthophosphate (R00582, EC 3.1.3.3). Catalysed by phosphoserine phosphatase: aay (128730455).

[Further reactions]
  3-Methyl-2-oxobutanoic acid <=> L-Valine. L-Valine + 2-Oxoglutarate <=> 3-Methyl-2-oxobutanoic acid + L-Glutamate (R01214, EC 2.6.1.42). Catalysed by branched-chain amino acid aminotransferase: Bcat (128728635).
  (S)-3-Methyl-2-oxopentanoic acid <=> L-Isoleucine. L-Isoleucine + 2-Oxoglutarate <=> (S)-3-Methyl-2-oxopentanoic acid + L-Glutamate (R02199, EC 2.6.1.42). Catalysed by branched-chain amino acid aminotransferase: Bcat.
  L-Threonine => 2-Oxobutanoate. L-Threonine <=> 2-Oxobutanoate + Ammonia (R00996, EC 4.3.1.19). Catalysed by threonine dehydratase: 128730313.
  L-Methionine => S-Adenosyl-L-methionine. Orthophosphate + Diphosphate + S-Adenosyl-L-methionine <=> ATP + L-Methionine + H2O (R00177, EC 2.5.1.6). Catalysed by S-adenosylmethionine synthetase: Sam-S (128727408).
  N-Acetylornithine => L-Ornithine. N-Acetylornithine + H2O <=> Acetate + L-Ornithine (R00669, EC 3.5.1.14). Catalysed by aminoacylase: 128729255.
  D-Fructose 6-phosphate <=> D-Fructose 1,6-bisphosphate. ATP + D-Fructose 6-phosphate <=> ADP + D-Fructose 1,6-bisphosphate (R00756, EC 2.7.1.11). Catalysed by 6-phosphofructokinase 1: Pfk (128726553).
  D-Fructose 1,6-bisphosphate <=> D-Glyceraldehyde 3-phosphate. D-Fructose 1,6-bisphosphate <=> Glycerone phosphate + D-Glyceraldehyde 3-phosphate (R01068, EC 4.1.2.13). Catalysed by fructose-bisphosphate aldolase, class I: Ald1 (128720727).
  Phenylpyruvate => L-Phenylalanine. L-Phenylalanine + 2-Oxoglutarate <=> Phenylpyruvate + L-Glutamate (R00694, EC 2.6.1.1). Catalysed by aspartate aminotransferase, mitochondrial: Got2 (128726957).
  3-(4-Hydroxyphenyl)pyruvate => L-Tyrosine. L-Tyrosine + 2-Oxoglutarate <=> 3-(4-Hydroxyphenyl)pyruvate + L-Glutamate (R00734, EC 2.6.1.1). Catalysed by aspartate aminotransferase, mitochondrial: Got2.
  L-Serine + L-Homocysteine => L-Cystathionine. L-Serine + L-Homocysteine <=> L-Cystathionine + H2O (R01290, EC 4.2.1.22). Catalysed by cystathionine beta-synthase: 128728753.
  D-Ribose 5-phosphate => 5-Phospho-alpha-D-ribose 1-diphosphate. ATP + D-Ribose 5-phosphate <=> AMP + 5-Phospho-alpha-D-ribose 1-diphosphate (R01049, EC 2.7.6.1). Catalysed by ribose-phosphate pyrophosphokinase: Prps (128725466).
  Pyruvate => Oxaloacetate. ATP + Pyruvate + HCO3- <=> ADP + Orthophosphate + Oxaloacetate (R00344, EC 6.4.1.1). Catalysed by pyruvate carboxylase: PCB (128727663).
  L-Aspartate <=> Oxaloacetate. L-Aspartate + 2-Oxoglutarate <=> Oxaloacetate + L-Glutamate (R00355, EC 2.6.1.1). Catalysed by aspartate aminotransferase, mitochondrial: Got2.
  L-Threonine <=> Glycine. L-Threonine <=> Glycine + Acetaldehyde (R00751, EC 4.1.2.48). Catalysed by threonine aldolase: 128721199.
  Glycine <=> L-Serine. 5,10-Methylenetetrahydrofolate + Glycine + H2O <=> Tetrahydrofolate + L-Serine (R00945, EC 2.1.2.1). Catalysed by glycine hydroxymethyltransferase: Shmt (128729280).
  L-Serine => Pyruvate. L-Serine <=> Pyruvate + Ammonia (R00220, EC 4.3.1.19). Catalysed by threonine dehydratase: 128730313.
  2-Oxoglutarate <=> L-Glutamate. L-Alanine + 2-Oxoglutarate <=> Pyruvate + L-Glutamate (R00258, EC 2.6.1.2). Catalysed by alanine transaminase: 128729332.
  (S)-1-Pyrroline-5-carboxylate => L-Proline. L-Proline + NAD+ <=> (S)-1-Pyrroline-5-carboxylate + NADH + H+ (R01248, EC 1.5.1.2). Catalysed by pyrroline-5-carboxylate reductase: P5cr-2.
  L-Leucine <=> 4-Methyl-2-oxopentanoate. L-Leucine + 2-Oxoglutarate <=> 4-Methyl-2-oxopentanoate + L-Glutamate (R01090, EC 2.6.1.42). Catalysed by branched-chain amino acid aminotransferase: Bcat.

[Other genes on the map]
  128727177: glutamate synthase (NADH) [K00264; EC 1.4.1.14]

[Modules complete in this genome]
  Citrate cycle, first carbon oxidation, oxaloacetate => 2-oxoglutarate (M00010)
  PRPP biosynthesis, ribose-5P => PRPP (M00005)
  Proline biosynthesis, glutamate => proline (M00015)
